# Novobiocin biosynthesis - Haloquadratum walsbyi DSM 16790
KEGG pathway hwa00401
Organism: Haloquadratum walsbyi DSM 16790 (Prokaryotes > Archaea > Methanobacteriota > Haloquadratum)
Projected from a reference pathway through KEGG orthologs, so not all of it need apply to this organism.
Class: Metabolism > Biosynthesis of other secondary metabolites

Reactions:
L-Tyrosine <=> 3-(4-Hydroxyphenyl)pyruvate. L-Tyrosine + 2-Oxoglutarate <=> 3-(4-Hydroxyphenyl)pyruvate + L-Glutamate (R00734, EC 2.6.1.1, 2.6.1.9). Catalysed by aspartate aminotransferase: aspC2 (HQ_1632A), aspC4 (HQ_2629A); histidinol-phosphate aminotransferase: hisC (HQ_3364A).
Prephenate => 3-(4-Hydroxyphenyl)pyruvate. Prephenate + NAD+ <=> 3-(4-Hydroxyphenyl)pyruvate + CO2 + NADH + H+ (R01728, EC 1.3.1.12). Catalysed by prephenate dehydrogenase: tyrA (HQ_3352A).
